One subsystem of AGORA2 Clostridium beijerinckii NCIMB 8052, a genome-scale metabolic model of Clostridium beijerinckii NCIMB 8052, version 2.01: 4 reactions and 10 genes.

reaction | equation | compartment | EC | gene rule | PMID
acetyl-CoA C-acyltransferase (butanoyl-CoA) (r) | Acetyl-CoA + Butanoyl-CoA ⇌ 3-Oxohexanoyl-CoA + Coenzyme A | cytosol | 2.3.1.16 | g.689.peg.3583 or g.689.peg.3932 | -
Acetyl Coenzyme A Carboxylase | Acetyl-CoA + ATP + Bicarbonate → ADP + proton + Malonyl-CoA + hydrogenphosphate | cytosol | 6.4.1.2 | g.689.peg.2193 | -
Malonyl Coenzyme A-Acp Transacylase | acyl carrier protein + Malonyl-CoA ⇌ Coenzyme A + Malonyl-[acyl-carrier protein] | cytosol | 2.3.1.85 | g.689.peg.1046 or g.689.peg.1355 or g.689.peg.861 | -
Acetyl Coenzyme A Acp Transacylase | acyl carrier protein + Acetyl-CoA ⇌ Acetyl-ACP + Coenzyme A | cytosol | 2.3.1.38 | (g.689.peg.3872 or g.689.peg.837) and (g.689.peg.86 or g.689.peg.3715) | -

Genes: g.689.peg.3583, g.689.peg.3932, g.689.peg.2193, g.689.peg.3872, g.689.peg.837, g.689.peg.86, g.689.peg.3715, g.689.peg.1046, g.689.peg.1355, g.689.peg.861

Subsystem: Fatty acid oxidation